A KEGG organism pathway
Organism: Synechococcus sp. WH 8109 (Prokaryotes > Bacteria > Cyanobacteriota > Synechococcus)
Derived from the reference map by orthology, which does not show that the pathway is active here.

[Reaction sequence 1]
Step 1: Acetyl-[acyl-carrier protein] + Malonyl-[acyl-carrier protein] => Acetoacetyl-[acp]. Acetyl-[acyl-carrier protein] + Malonyl-[acyl-carrier protein] <=> Acetoacetyl-[acp] + CO2 + Acyl-carrier protein (R04355, EC 2.3.1.179). Catalysed by 3-oxoacyl-[acyl-carrier-protein] synthase II: fabF (Syncc8109_0148).
Step 2: Acetoacetyl-[acp] <=> (3R)-3-Hydroxybutanoyl-[acyl-carrier protein]. (3R)-3-Hydroxybutanoyl-[acyl-carrier protein] + NADP+ <=> Acetoacetyl-[acp] + NADPH + H+ (R04533, EC 1.1.1.100). Catalysed by 3-oxoacyl-[acyl-carrier protein] reductase: fabG (Syncc8109_0675).
Step 3: (3R)-3-Hydroxybutanoyl-[acyl-carrier protein] <=> But-2-enoyl-[acyl-carrier protein]. (3R)-3-Hydroxybutanoyl-[acyl-carrier protein] <=> But-2-enoyl-[acyl-carrier protein] + H2O (R04428, EC 4.2.1.59). Catalysed by 3-hydroxyacyl-[acyl-carrier-protein] dehydratase: fabZ (Syncc8109_2206).
Step 4: But-2-enoyl-[acyl-carrier protein] <=> Butyryl-[acp]. Butyryl-[acp] + NAD+ <=> But-2-enoyl-[acyl-carrier protein] + NADH + H+ (R04429, EC 1.3.1.9). Catalysed by enoyl-[acyl-carrier protein] reductase I: fabI (Syncc8109_0212). Alternatively: Butyryl-[acp] + NADP+ <=> But-2-enoyl-[acyl-carrier protein] + NADPH + H+ (R04430, EC 1.3.1.10). Catalysed by enoyl-[acyl-carrier protein] reductase I: fabI.
Step 5: Butyryl-[acp] + Malonyl-[acyl-carrier protein] => 3-Oxohexanoyl-[acp]. Butyryl-[acp] + Malonyl-[acyl-carrier protein] <=> 3-Oxohexanoyl-[acp] + CO2 + Acyl-carrier protein (R04952, EC 2.3.1.179). Catalysed by 3-oxoacyl-[acyl-carrier-protein] synthase II: fabF.
Step 6: 3-Oxohexanoyl-[acp] <=> (3R)-3-Hydroxyhexanoyl-[acyl-carrier protein]. (3R)-3-Hydroxyhexanoyl-[acyl-carrier protein] + NADP+ <=> 3-Oxohexanoyl-[acp] + NADPH + H+ (R04953, EC 1.1.1.100). Catalysed by 3-oxoacyl-[acyl-carrier protein] reductase: fabG.
Step 7: (3R)-3-Hydroxyhexanoyl-[acyl-carrier protein] <=> trans-Hex-2-enoyl-[acp]. (3R)-3-Hydroxyhexanoyl-[acyl-carrier protein] <=> trans-Hex-2-enoyl-[acp] + H2O (R04954, EC 4.2.1.59). Catalysed by 3-hydroxyacyl-[acyl-carrier-protein] dehydratase: fabZ.
Step 8: trans-Hex-2-enoyl-[acp] <=> Hexanoyl-[acp]. Hexanoyl-[acp] + NAD+ <=> trans-Hex-2-enoyl-[acp] + NADH + H+ (R04955, EC 1.3.1.9). Catalysed by enoyl-[acyl-carrier protein] reductase I: fabI. Alternatively: Hexanoyl-[acp] + NADP+ <=> trans-Hex-2-enoyl-[acp] + NADPH + H+ (R04956, EC 1.3.1.10). Catalysed by enoyl-[acyl-carrier protein] reductase I: fabI.
Step 9: Hexanoyl-[acp] + Malonyl-[acyl-carrier protein] => 3-Oxooctanoyl-[acp]. Hexanoyl-[acp] + Malonyl-[acyl-carrier protein] <=> 3-Oxooctanoyl-[acp] + CO2 + Acyl-carrier protein (R04957, EC 2.3.1.179). Catalysed by 3-oxoacyl-[acyl-carrier-protein] synthase II: fabF.
Step 10: 3-Oxooctanoyl-[acp] <=> (3R)-3-Hydroxyoctanoyl-[acyl-carrier protein]. (3R)-3-Hydroxyoctanoyl-[acyl-carrier protein] + NADP+ <=> 3-Oxooctanoyl-[acp] + NADPH + H+ (R04536, EC 1.1.1.100). Catalysed by 3-oxoacyl-[acyl-carrier protein] reductase: fabG.
Step 11: (3R)-3-Hydroxyoctanoyl-[acyl-carrier protein] <=> trans-Oct-2-enoyl-[acp]. (3R)-3-Hydroxyoctanoyl-[acyl-carrier protein] <=> trans-Oct-2-enoyl-[acp] + H2O (R04537, EC 4.2.1.59). Catalysed by 3-hydroxyacyl-[acyl-carrier-protein] dehydratase: fabZ.
Step 12: trans-Oct-2-enoyl-[acp] <=> Octanoyl-[acp]. Octanoyl-[acp] + NAD+ <=> trans-Oct-2-enoyl-[acp] + NADH + H+ (R04958, EC 1.3.1.9). Catalysed by enoyl-[acyl-carrier protein] reductase I: fabI. Alternatively: Octanoyl-[acp] + NADP+ <=> trans-Oct-2-enoyl-[acp] + NADPH + H+ (R04959, EC 1.3.1.10). Catalysed by enoyl-[acyl-carrier protein] reductase I: fabI.
Step 13: Octanoyl-[acp] + Malonyl-[acyl-carrier protein] => 3-Oxodecanoyl-[acp]. Octanoyl-[acp] + Malonyl-[acyl-carrier protein] <=> 3-Oxodecanoyl-[acp] + CO2 + Acyl-carrier protein (R04960, EC 2.3.1.179). Catalysed by 3-oxoacyl-[acyl-carrier-protein] synthase II: fabF.
Step 14: 3-Oxodecanoyl-[acp] <=> (3R)-3-Hydroxydecanoyl-[acyl-carrier protein]. (3R)-3-Hydroxydecanoyl-[acyl-carrier protein] + NADP+ <=> 3-Oxodecanoyl-[acp] + NADPH (R04534, EC 1.1.1.100). Catalysed by 3-oxoacyl-[acyl-carrier protein] reductase: fabG.
Step 15: (3R)-3-Hydroxydecanoyl-[acyl-carrier protein] <=> trans-Dec-2-enoyl-[acp]. (3R)-3-Hydroxydecanoyl-[acyl-carrier protein] <=> trans-Dec-2-enoyl-[acp] + H2O (R04535, EC 4.2.1.59). Catalysed by 3-hydroxyacyl-[acyl-carrier-protein] dehydratase: fabZ.
Step 16: trans-Dec-2-enoyl-[acp] <=> Decanoyl-[acp]. Decanoyl-[acp] + NAD+ <=> trans-Dec-2-enoyl-[acp] + NADH + H+ (R04961, EC 1.3.1.9). Catalysed by enoyl-[acyl-carrier protein] reductase I: fabI. Alternatively: Decanoyl-[acp] + NADP+ <=> trans-Dec-2-enoyl-[acp] + NADPH + H+ (R04962, EC 1.3.1.10). Catalysed by enoyl-[acyl-carrier protein] reductase I: fabI.
Step 17: Decanoyl-[acp] + Malonyl-[acyl-carrier protein] => 3-Oxododecanoyl-[acp]. Decanoyl-[acp] + Malonyl-[acyl-carrier protein] <=> 3-Oxododecanoyl-[acp] + CO2 + Acyl-carrier protein (R04963, EC 2.3.1.179). Catalysed by 3-oxoacyl-[acyl-carrier-protein] synthase II: fabF.
Step 18: 3-Oxododecanoyl-[acp] <=> (3R)-3-Hydroxydodecanoyl-[acyl-carrier protein]. (3R)-3-Hydroxydodecanoyl-[acyl-carrier protein] + NADP+ <=> 3-Oxododecanoyl-[acp] + NADPH + H+ (R04964, EC 1.1.1.100). Catalysed by 3-oxoacyl-[acyl-carrier protein] reductase: fabG.
Step 19: (3R)-3-Hydroxydodecanoyl-[acyl-carrier protein] <=> trans-Dodec-2-enoyl-[acp]. (3R)-3-Hydroxydodecanoyl-[acyl-carrier protein] <=> trans-Dodec-2-enoyl-[acp] + H2O (R04965, EC 4.2.1.59). Catalysed by 3-hydroxyacyl-[acyl-carrier-protein] dehydratase: fabZ.
Step 20: trans-Dodec-2-enoyl-[acp] <=> Dodecanoyl-[acyl-carrier protein]. Dodecanoyl-[acyl-carrier protein] + NAD+ <=> trans-Dodec-2-enoyl-[acp] + NADH + H+ (R04724, EC 1.3.1.9). Catalysed by enoyl-[acyl-carrier protein] reductase I: fabI. Alternatively: Dodecanoyl-[acyl-carrier protein] + NADP+ <=> trans-Dodec-2-enoyl-[acp] + NADPH + H+ (R04725, EC 1.3.1.10). Catalysed by enoyl-[acyl-carrier protein] reductase I: fabI.
Step 21: Dodecanoyl-[acyl-carrier protein] + Malonyl-[acyl-carrier protein] => 3-Oxotetradecanoyl-[acp]. Dodecanoyl-[acyl-carrier protein] + Malonyl-[acyl-carrier protein] <=> 3-Oxotetradecanoyl-[acp] + CO2 + Acyl-carrier protein (R04726, EC 2.3.1.179). Catalysed by 3-oxoacyl-[acyl-carrier-protein] synthase II: fabF.
Step 22: 3-Oxotetradecanoyl-[acp] <=> (3R)-3-Hydroxytetradecanoyl-[acyl-carrier protein]. (3R)-3-Hydroxytetradecanoyl-[acyl-carrier protein] + NADP+ <=> 3-Oxotetradecanoyl-[acp] + NADPH + H+ (R04566, EC 1.1.1.100). Catalysed by 3-oxoacyl-[acyl-carrier protein] reductase: fabG.
Step 23: (3R)-3-Hydroxytetradecanoyl-[acyl-carrier protein] <=> trans-Tetradec-2-enoyl-[acp]. (3R)-3-Hydroxytetradecanoyl-[acyl-carrier protein] <=> trans-Tetradec-2-enoyl-[acp] + H2O (R04568, EC 4.2.1.59). Catalysed by 3-hydroxyacyl-[acyl-carrier-protein] dehydratase: fabZ.
Step 24: trans-Tetradec-2-enoyl-[acp] <=> Tetradecanoyl-[acp]. Tetradecanoyl-[acp] + NAD+ <=> trans-Tetradec-2-enoyl-[acp] + NADH + H+ (R04966, EC 1.3.1.9). Catalysed by enoyl-[acyl-carrier protein] reductase I: fabI. Alternatively: Tetradecanoyl-[acp] + NADP+ <=> trans-Tetradec-2-enoyl-[acp] + NADPH + H+ (R04967, EC 1.3.1.10). Catalysed by enoyl-[acyl-carrier protein] reductase I: fabI.
Step 25: Tetradecanoyl-[acp] + Malonyl-[acyl-carrier protein] => 3-Oxohexadecanoyl-[acp]. Tetradecanoyl-[acp] + Malonyl-[acyl-carrier protein] <=> 3-Oxohexadecanoyl-[acp] + CO2 + Acyl-carrier protein (R04968, EC 2.3.1.179). Catalysed by 3-oxoacyl-[acyl-carrier-protein] synthase II: fabF.
Step 26: 3-Oxohexadecanoyl-[acp] <=> (3R)-3-Hydroxypalmitoyl-[acyl-carrier protein]. (3R)-3-Hydroxypalmitoyl-[acyl-carrier protein] + NADP+ <=> 3-Oxohexadecanoyl-[acp] + NADPH + H+ (R04543, EC 1.1.1.100). Catalysed by 3-oxoacyl-[acyl-carrier protein] reductase: fabG.
Step 27: (3R)-3-Hydroxypalmitoyl-[acyl-carrier protein] <=> trans-Hexadec-2-enoyl-[acp]. (3R)-3-Hydroxypalmitoyl-[acyl-carrier protein] <=> trans-Hexadec-2-enoyl-[acp] + H2O (R04544, EC 4.2.1.59). Catalysed by 3-hydroxyacyl-[acyl-carrier-protein] dehydratase: fabZ.
Step 28: trans-Hexadec-2-enoyl-[acp] <=> Hexadecanoyl-[acp]. Hexadecanoyl-[acp] + NAD+ <=> trans-Hexadec-2-enoyl-[acp] + NADH + H+ (R04969, EC 1.3.1.9). Catalysed by enoyl-[acyl-carrier protein] reductase I: fabI. Alternatively: Hexadecanoyl-[acp] + NADP+ <=> trans-Hexadec-2-enoyl-[acp] + NADPH + H+ (R04970, EC 1.3.1.10). Catalysed by enoyl-[acyl-carrier protein] reductase I: fabI.

[Reaction sequence 2 (genes listed for only part of it)]
Step 1: Acetyl-CoA <=> Malonyl-CoA. ATP + Acetyl-CoA + HCO3- <=> ADP + Orthophosphate + Malonyl-CoA (R00742, EC 6.4.1.2). Catalysed by acetyl-CoA carboxylase, biotin carboxylase subunit: accC (Syncc8109_2347); acetyl-CoA carboxylase carboxyl transferase subunit alpha: accA (Syncc8109_1974); acetyl-CoA carboxylase carboxyl transferase subunit beta: accD (Syncc8109_0821); acetyl-CoA carboxylase biotin carboxyl carrier protein: accB (Syncc8109_0034).
Step 2: Malonyl-CoA => Malonyl-[acyl-carrier protein]. Malonyl-CoA + Acyl-carrier protein <=> CoA + Malonyl-[acyl-carrier protein] (R01626, EC 2.3.1.39). Catalysed by [acyl-carrier-protein] S-malonyltransferase: fabD (Syncc8109_2496).
Step 3: From the substrate of step 1: Acetyl-CoA => Acetyl-[acyl-carrier protein]. Reaction R01624. No gene is listed for this step.
Step 4: Acetyl-[acyl-carrier protein] + Malonyl-[acyl-carrier protein] => Acetoacetyl-[acp]. Reaction R04355 (fabF), as in step 1 of reaction sequence 1.
Alternative to steps 3-4: Acetyl-CoA + Malonyl-[acyl-carrier protein] => Acetoacetyl-[acp]. Acetyl-CoA + Malonyl-[acyl-carrier protein] <=> Acetoacetyl-[acp] + CoA + CO2 (R10707, EC 2.3.1.180). Catalysed by 3-oxoacyl-[acyl-carrier-protein] synthase III: fabH (Syncc8109_2495).

[Further reactions]
Hexadecanoic acid => Palmitoyl-CoA. ATP + Hexadecanoic acid + CoA <=> AMP + Palmitoyl-CoA + Diphosphate (R01280, EC 6.2.1.3). Catalysed by long-chain-fatty-acid---CoA ligase: fadD (Syncc8109_2103).
Acyl-[acyl-carrier protein] + Malonyl-[acyl-carrier protein] => 3-Oxoacyl-[acyl-carrier protein]. Acyl-[acyl-carrier protein] + Malonyl-[acyl-carrier protein] <=> 3-Oxoacyl-[acyl-carrier protein] + CO2 + Acyl-carrier protein (R02768, EC 2.3.1.179). Catalysed by 3-oxoacyl-[acyl-carrier-protein] synthase II: fabF.
3-Oxoacyl-[acyl-carrier protein] <=> (3R)-3-Hydroxyacyl-[acyl-carrier protein]. (3R)-3-Hydroxyacyl-[acyl-carrier protein] + NADP+ <=> 3-Oxoacyl-[acyl-carrier protein] + NADPH + H+ (R02767, EC 1.1.1.100). Catalysed by 3-oxoacyl-[acyl-carrier protein] reductase: fabG.
(3R)-3-Hydroxyacyl-[acyl-carrier protein] <=> trans-2,3-Dehydroacyl-[acyl-carrier protein]. (3R)-3-Hydroxyacyl-[acyl-carrier protein] <=> trans-2,3-Dehydroacyl-[acyl-carrier protein] + H2O (R10208, EC 4.2.1.59). Catalysed by 3-hydroxyacyl-[acyl-carrier-protein] dehydratase: fabZ.
trans-2,3-Dehydroacyl-[acyl-carrier protein] <=> Acyl-[acyl-carrier protein]. Acyl-[acyl-carrier protein] + NAD+ <=> trans-2,3-Dehydroacyl-[acyl-carrier protein] + NADH + H+ (R01403, EC 1.3.1.9). Catalysed by enoyl-[acyl-carrier protein] reductase I: fabI.
trans-2,3-Dehydroacyl-[acyl-carrier protein] <=> Acyl-[acyl-carrier protein]. Acyl-[acyl-carrier protein] + NADP+ <=> trans-2,3-Dehydroacyl-[acyl-carrier protein] + NADPH + H+ (R01404, EC 1.3.1.10). Catalysed by enoyl-[acyl-carrier protein] reductase I: fabI.
Hexadecanoyl-[acp] + Malonyl-[acyl-carrier protein] => 3-Oxostearoyl-[acp]. Hexadecanoyl-[acp] + Malonyl-[acyl-carrier protein] <=> 3-Oxostearoyl-[acp] + Acyl-carrier protein + CO2 (R07762, EC 2.3.1.179). Catalysed by 3-oxoacyl-[acyl-carrier-protein] synthase II: fabF.
3-Oxostearoyl-[acp] <=> (3R)-3-Hydroxyoctadecanoyl-[acyl-carrier protein]. 3-Oxostearoyl-[acp] + NADPH + H+ <=> (3R)-3-Hydroxyoctadecanoyl-[acyl-carrier protein] + NADP+ (R07763, EC 1.1.1.100). Catalysed by 3-oxoacyl-[acyl-carrier protein] reductase: fabG.
(3R)-3-Hydroxyoctadecanoyl-[acyl-carrier protein] <=> (2E)-Octadecenoyl-[acp]. (3R)-3-Hydroxyoctadecanoyl-[acyl-carrier protein] <=> (2E)-Octadecenoyl-[acp] + H2O (R07764, EC 2.3.1.-, 4.2.1.-). Catalysed by 3-hydroxyacyl-[acyl-carrier-protein] dehydratase: fabZ.
(2E)-Octadecenoyl-[acp] <=> Octadecanoyl-[acyl-carrier protein]. (2E)-Octadecenoyl-[acp] + NADH + H+ <=> Octadecanoyl-[acyl-carrier protein] + NAD+ (R07765, EC 1.3.1.9). Catalysed by enoyl-[acyl-carrier protein] reductase I: fabI.
Long-chain fatty acid => Long-chain acyl-CoA. ATP + Long-chain fatty acid + CoA <=> AMP + Diphosphate + Long-chain acyl-CoA (R00390, EC 6.2.1.3). Catalysed by long-chain-fatty-acid---CoA ligase: fadD.

[Other genes on the map]
acpP (Syncc8109_0149): acyl carrier protein (ACP) [K02078]

Name of this pathway: Fatty acid biosynthesis - Synechococcus sp. WH 8109
KEGG pathway syh00061
Class: Metabolism > Lipid metabolism

[Modules complete in this genome]
beta-Oxidation, acyl-CoA synthesis (M00086)
Fatty acid biosynthesis, initiation (M00082)
Fatty acid biosynthesis, elongation (M00083)
